Phenylalanine metabolism in Pseudomonas putida KT2440
Subsystem of RA6 (SystemsBioinformatics/pub-data), a genome-scale metabolic model of Pseudomonas putida KT2440. It holds 28 reactions and 70 genes.

reaction | equation | compartment | EC | gene rule | PMID
L-Phenylalanine:2-oxoglutarate aminotransferase | 2-Oxoglutarate + L-Phenylalanine <-> L-Glutamate + Phenylpyruvate | system | 2.6.1.1, 2.6.1.5, 2.6.1.9, 2.6.1.57 | PP_4692 or PP_3786 or PP_1972 or PP_3590 or PP_0967 | -
Phenylpyruvate:oxygen oxidoreductase (hydroxylating,decarboxylating) | Oxygen + Phenylpyruvate <-> CO2 + 2-Hydroxyphenylacetate | system | 1.13.11.27 | PP_2554 or PP_3433 | -
L-phenylalanine carboxy-lyase (phenylethylamine-forming) | L-Phenylalanine -> CO2 + Phenethylamine | system | 4.1.1.28, 4.1.1.53 | PP_2552 | -
Phenethylamine:oxygen oxidoreductase (deaminating) | H2O + Oxygen + Phenethylamine <-> Ammonia + Hydrogen peroxide + Phenylacetaldehyde | system | 1.4.3.4, 1.4.3.21 | PP_4983 or PP_4155 | -
Phenylacetaldehyde:NAD+ oxidoreductase | H2O + NAD+ + Phenylacetaldehyde <-> NADH + H+ + Phenylacetic acid | system | 1.2.1.5, 1.2.1.39 | PP_2487 or PP_3463 or PP_3646 or PP_5063 or PP_1948 or PP_0708 or PP_5372 or PP_2694 or PP_3357 or PP_5258 | -
Phenylacetate:CoA ligase | ATP + CoA + Phenylacetic acid <-> Diphosphate + AMP + Phenylacetyl-CoA | system | 6.2.1.30 | PP_3279 | -
phenylacetyl-CoA:oxygen oxidoreductase (1,2-epoxidizing) | NADPH + Oxygen + H+ + Phenylacetyl-CoA <-> H2O + NADP+ + 2-(1,2-Epoxy-1,2-dihydrophenyl)acetyl-CoA | system | 1.14.13.149 | PP_3274 or PP_1163 or PP_0316 or PP_0808 or PP_3278 or PP_3277 or PP_3276 or PP_3275 | -
2-(1,2-epoxy-1,2-dihydrophenyl)acetyl-CoA isomerase | 2-(1,2-Epoxy-1,2-dihydrophenyl)acetyl-CoA <-> 2-Oxepin-2(3H)-ylideneacetyl-CoA | system | 5.3.3.18 | PP_3283 or PP_3726 or PP_4030 or PP_3732 | -
2-oxepin-2(3H)-ylideneacetyl-CoA hydrolyase | H2O + 2-Oxepin-2(3H)-ylideneacetyl-CoA <-> 3-Oxo-5,6-dehydrosuberyl-CoA semialdehyde | system | 3.3.2.12 | PP_3270 | -
3-oxo-5,6-dehydrosuberyl-CoA semialdehyde:NADP+ oxidoreductase | H2O + NADP+ + 3-Oxo-5,6-dehydrosuberyl-CoA semialdehyde <-> NADPH + H+ + 3-Oxo-5,6-dehydrosuberyl-CoA | system | 1.2.1.91 | PP_3270 | -
2,3-didehydroadipoyl-CoA:acetyl-CoA C-didehydroadipoyltransferase (double bond migration) | CoA + 3-Oxo-5,6-dehydrosuberyl-CoA <-> Acetyl-CoA + 5-Carboxy-2-pentenoyl-CoA | system | 2.3.1.223 | PP_1377 or PP_3280 or PP_3283 or PP_3726 or PP_4030 or PP_3732 | -
succinyl-CoA:acetyl-CoA C-acyltransferase; | Acetyl-CoA + Succinyl-CoA <-> CoA + 3-Oxoadipyl-CoA | system | 2.3.1.16, 2.3.1.174 | PP_3754 or PP_1377 or PP_3280 or PP_2137 or PP_2051 or PP_3355 or PP_0582 | -
(S)-3-hydroxyacyl-CoA:NAD+ oxidoreductase | NAD+ + (3S)-3-Hydroxyadipyl-CoA <-> NADH + H+ + 3-Oxoadipyl-CoA | system | 1.1.1.35, 1.1.1.157 | PP_3282 or PP_3755 or PP_2136 | -
3-hydroxy-3-(4-hydroxy-3-methoxyphenyl)propionyl-CoA:vanillin lyase (acetyl-CoA-forming) | 4-Hydroxy-3-methoxyphenyl-beta-hydroxypropanoyl-CoA <-> Acetyl-CoA + 4-Hydroxy-3-methoxy-benzaldehyde | system | 4.1.2.41 | PP_3358 | -
(3S)-3-hydroxyacyl-CoA hydro-lyase | H2O + 5-Carboxy-2-pentenoyl-CoA <-> (3S)-3-Hydroxyadipyl-CoA | system | 4.2.1.17 | PP_2136 or PP_2217 or PP_3726 or PP_3284 or PP_4030 or PP_3491 or PP_1412 or PP_3732 or PP_1845 | -
R09840 | H2O + Phenylacetyl-CoA -> CoA + Phenylacetic acid | system | 3.1.2.- | PP_3281 or PP_0244 | -
2-phenylacetamide amidohydrolase | H2O + 2-Phenylacetamide <-> Ammonia + Phenylacetic acid | system | 3.5.1.4 | PP_2932 | -
4-hydroxy-2-oxopentanoate pyruvate-lyase (acetaldehyde-forming) | Pyruvate + Acetaldehyde <-> 4-Hydroxy-2-oxopentanoate | system | 4.1.3.39 | PP_1791 | -
4-hydroxy-2-oxopentanoate hydro-lyase (2-oxopent-4-enoate-forming) | H2O + 2-Hydroxy-2,4-pentadienoate <-> 4-Hydroxy-2-oxopentanoate | system | 4.2.1.80 | PP_2652 | -
D-phenylalanine:quinone oxidoreductase (deaminating) | H2O + D-Phenylalanine + Quinone -> Ammonia + Phenylpyruvate + Hydroquinone (C15603) | system | 1.4.5.1 | PP_5270 or PP_4434 or PP_3596 or PP_4311 | -
N-Benzoylglycine amidohydrolase | H2O + Hippurate -> Glycine + Benzoate | system | 3.5.1.32 | PP_2704 | -
L-Phenylalanine,tetrahydrobiopterin:oxygen oxidoreductase (4-hydroxylating) | Oxygen + L-Phenylalanine + Tetrahydrobiopterin <-> H2O + L-Tyrosine + Dihydrobiopterin | system | 1.14.16.1 | PP_4490 | -
phenylpropanoate:NAD+ delta2-oxidoreductase | NAD+ + Phenylpropanoate <-> NADH + H+ + trans-Cinnamate | system | 1.3.1.31 | PP_0310 or PP_2869 or PP_4753 or PP_2008 or PP_2994 | -
trans-cinnamate,NADH:oxygen oxidoreductase (2,3-hydroxylating) | NADH + Oxygen + H+ + trans-Cinnamate <-> NAD+ + cis-3-(3-Carboxyethenyl)-3,5-cyclohexadiene-1,2-diol | system | 1.14.12.19 | PP_3175 or PP_0626 | -
trans-feruloyl-CoA hydratase; | H2O + Feruloyl-CoA <-> 4-Hydroxy-3-methoxyphenyl-beta-hydroxypropanoyl-CoA | system | 4.2.1.101 | PP_3358 | -
3-phenylpropanoate,NADH:oxygen oxidoreductase (2,3-hydroxylating) | NADH + Oxygen + H+ + Phenylpropanoate <-> NAD+ + cis-3-(Carboxy-ethyl)-3,5-cyclo-hexadiene-1,2-diol | system | 1.14.12.19 | PP_3175 or PP_0626 | -
(2Z,4E,7E)-2-Hydroxy-6-oxonona-2,4,7-triene-1,9-dioate fumarylhydrolase | H2O + 2-Hydroxy-6-ketononatrienedioate <-> Fumarate + 2-Hydroxy-2,4-pentadienoate | system | 3.7.1.14 | PP_0553 or PP_2201 | -
2-hydroxy-6-oxonona-2,4-diene-1,9-dioate succinylhydrolase | Succinate + 2-Hydroxy-2,4-pentadienoate <-> H2O + 2-Hydroxy-6-oxonona-2,4-diene-1,9-dioate | system | 3.7.1.14 | PP_0553 or PP_2201 | -